Arginine biosynthesis - Alteromonas mediterranea DE
KEGG pathway amc00220
Organism: Alteromonas mediterranea DE (Prokaryotes > Bacteria > other Gammaproteobacteria > Alteromonas)
Derived from the reference map by orthology, which does not show that the pathway is active here.
Class: Metabolism > Amino acid metabolism

[Arginine biosynthesis, ornithine => arginine (module M00844, complete in this genome)]
(1) Carbamoyl phosphate + L-Ornithine => L-Citrulline. Carbamoyl phosphate + L-Ornithine <=> Orthophosphate + L-Citrulline (R01398, EC 2.1.3.3). Catalysed by ornithine carbamoyltransferase: MADE_1002655.
(2) L-Citrulline + L-Aspartate => N-(L-Arginino)succinate. ATP + L-Citrulline + L-Aspartate <=> AMP + Diphosphate + N-(L-Arginino)succinate (R01954, EC 6.3.4.5). Catalysed by argininosuccinate synthase: MADE_1002650.
(3) N-(L-Arginino)succinate => L-Arginine + Fumarate. N-(L-Arginino)succinate <=> Fumarate + L-Arginine (R01086, EC 4.3.2.1). Catalysed by argininosuccinate lyase: MADE_1002645.

[Arginine biosynthesis, glutamate => acetylcitrulline => arginine (module M00845, partly present)]
(1) L-Glutamate => N-Acetyl-L-glutamate. Acetyl-CoA + L-Glutamate <=> CoA + N-Acetyl-L-glutamate (R00259, EC 2.3.1.1). Catalysed by amino-acid N-acetyltransferase: MADE_1002640.
(2) N-Acetyl-L-glutamate => N-Acetyl-L-glutamate 5-phosphate. ATP + N-Acetyl-L-glutamate <=> ADP + N-Acetyl-L-glutamate 5-phosphate (R02649, EC 2.7.2.8). Catalysed by acetylglutamate kinase: MADE_1002660.
(3) N-Acetyl-L-glutamate 5-phosphate => N-Acetyl-L-glutamate 5-semialdehyde. N-Acetyl-L-glutamate 5-semialdehyde + Orthophosphate + NADP+ <=> N-Acetyl-L-glutamate 5-phosphate + NADPH + H+ (R03443, EC 1.2.1.38). Catalysed by N-acetyl-gamma-glutamyl-phosphate reductase: MADE_1002665.
(4) N-Acetyl-L-glutamate 5-semialdehyde => N-Acetylornithine. N-Acetylornithine + 2-Oxoglutarate <=> N-Acetyl-L-glutamate 5-semialdehyde + L-Glutamate (R02283, EC 2.6.1.11). Catalysed by acetylornithine/N-succinyldiaminopimelate aminotransferase: argD (MADE_1002510).
(5) N-Acetylornithine + Carbamoyl phosphate => N-Acetyl-L-citrulline. Reaction R07245. No gene is listed for this step.
(6) N-Acetyl-L-citrulline => L-Citrulline. Reaction R09107. No gene is listed for this step.
(7) L-Citrulline + L-Aspartate => N-(L-Arginino)succinate. Reaction R01954 (MADE_1002650), as in step 2 of module M00844.
(8) N-(L-Arginino)succinate => L-Arginine + Fumarate. Reaction R01086 (MADE_1002645), as in step 3 of module M00844.

[Ornithine-ammonia cycle (module M00978, partly present)]
(1) Ammonia => L-Glutamine. ATP + L-Glutamate + Ammonia <=> ADP + Orthophosphate + L-Glutamine (R00253, EC 6.3.1.2). Catalysed by glutamine synthetase: glnA (MADE_1015985).
(2) L-Glutamine => Carbamoyl phosphate. 2 ATP + L-Glutamine + HCO3- + H2O <=> 2 ADP + Orthophosphate + L-Glutamate + Carbamoyl phosphate (R00575, EC 6.3.5.5). Catalysed by carbamoyl-phosphate synthase large subunit: carB (MADE_1007095); carbamoyl-phosphate synthase small subunit: MADE_1007090.
(3) Carbamoyl phosphate => L-Citrulline. Reaction R01398 (MADE_1002655), as in step 1 of module M00844.
(4) L-Citrulline => N-(L-Arginino)succinate. Reaction R01954 (MADE_1002650), as in step 2 of module M00844.
(5) N-(L-Arginino)succinate => L-Arginine. Reaction R01086 (MADE_1002645), as in step 3 of module M00844.
(6) L-Arginine => CO2 + Ammonia. Reaction R13308. No gene is listed for this step.

[Further reactions]
* L-Glutamate <=> Ammonia. L-Glutamate + NAD+ + H2O <=> 2-Oxoglutarate + Ammonia + NADH + H+ (R00243, EC 1.4.1.2). Catalysed by glutamate dehydrogenase: MADE_1010165.
* L-Glutamate <=> Ammonia. L-Glutamate + NADP+ + H2O <=> 2-Oxoglutarate + Ammonia + NADPH + H+ (R00248, EC 1.4.1.4). Catalysed by glutamate dehydrogenase (NADP+): MADE_1005625, MADE_000001021930.
* L-Glutamine => Ammonia. L-Glutamine + H2O <=> L-Glutamate + Ammonia (R00256, EC 3.5.1.2, 6.3.5.5). Catalysed by glutaminase: MADE_1013040; carbamoyl-phosphate synthase large subunit: carB; carbamoyl-phosphate synthase small subunit: MADE_1007090.
* Urea => Ammonia + HCO3-. Urea + 2 H2O <=> HCO3- + 2 Ammonia (R13420, EC 3.5.1.5). Catalysed by urease subunit alpha: ureC (MADE_1014280); urease subunit beta: MADE_1014285; urease subunit gamma: ureA (MADE_1014290).
* 2-Oxoglutarate => L-Glutamate. L-Alanine + 2-Oxoglutarate <=> Pyruvate + L-Glutamate (R00258, EC 2.6.1.2). Catalysed by alanine-synthesizing transaminase: MADE_1013410.
* 2-Oxoglutarate => L-Glutamate. L-Aspartate + 2-Oxoglutarate <=> Oxaloacetate + L-Glutamate (R00355, EC 2.6.1.1). Catalysed by aspartate aminotransferase: MADE_1013705.

[Compounds on the reference map, across all species]
CO2; Ammonia; L-Glutamate; 2-Oxoglutarate; L-Aspartate; L-Arginine; L-Glutamine; L-Ornithine; Urea; Fumarate; Carbamoyl phosphate; L-Citrulline; N-Acetylornithine; N-Acetyl-L-glutamate; Urea-1-carboxylate; N-Acetyl-L-glutamate 5-semialdehyde; N-(L-Arginino)succinate; N-Acetyl-L-glutamate 5-phosphate; N-Acetyl-L-citrulline; LysW-L-glutamate; LysW-L-glutamyl 5-phosphate; LysW-L-glutamate 5-semialdehyde; LysW-L-ornithine

[Modules complete in this genome]
* Arginine biosynthesis, ornithine => arginine (M00844)

[Related pathways]
* Citrate cycle (TCA cycle); Pyrimidine metabolism; Alanine, aspartate and glutamate metabolism; Arginine and proline metabolism; D-Amino acid metabolism; Nitrogen metabolism
